AGORA2 Fusobacterium nucleatum subsp animalis 3 1 33: Arginine and proline metabolism
Organism: Fusobacterium nucleatum subsp animalis 3 1 33
5 reactions and 8 genes.

reaction | equation | compartment | EC | gene rule | PMID
N-acetylornithine carbamoyltransferase | N(2)-acetyl-L-ornithine + Carbamoyl phosphate => N-Acetyl-L-citrulline + phosphate | cytosol | 2.1.3.9 | 469603.3.peg. | -
allophanate hydrolase | Allophanate + H2O + 3 H+ => 2 CO2 + 2 Ammonium | cytosol | 3.5.1.54 | 469603.3.peg.1565 and 469603.3.peg.1566 | -
arginine decarboxylase | L-arginine + H+ => agmatinium(2+) + CO2 | cytosol | 4.1.1.19 | 469603.3.peg.861 | -
L-Erythro-4-Hydroxyglutamate:2-Oxoglutarate Aminotransferase | 2-Oxoglutarate + erythro-4-hydroxy-L-glutamate(1-) => 4-hydroxy-2-oxoglutarate(2-) + L-glutamate | cytosol | 2.6.1.1 | 469603.3.peg.1625 or 469603.3.peg.399 or 469603.3.peg.984 | -
methylthioadenosine nucleosidase | 5-Methylthioadenosine + H2O => 5-Methylthio-D-ribose + Adenine | cytosol | 3.2.2.16 | 469603.3.peg.29 | -

Genes: 469603.3.peg., 469603.3.peg.1565, 469603.3.peg.1566, 469603.3.peg.861, 469603.3.peg.1625, 469603.3.peg.399, 469603.3.peg.984, 469603.3.peg.29